One subsystem of AGORA2 Eubacterium sp SB2, a genome-scale metabolic model of Eubacterium sp SB2, version 2.01: 40 reactions and 44 genes.

- AMP + ATP <=> 2 ADP in the cytosol. Adenylate Kinase (EC 2.7.4.3), encoded by BN1938_RS17585. Rhea 12976; KEGG R00127; MetaNetX MNXR95450.
- ADPribose + H2O => AMP + 2 H+ + alpha-D-Ribose 5-phosphate in the cytosol. ADPribose Diphosphatase (EC 3.6.1.13), encoded by BN1938_RS22090 or BN1938_RS19475. MetaNetX MNXR95480.
- H2O + adenosine 3,5-bismonophosphate(4-) => AMP + phosphate in the cytosol. 3, 5-Bisphosphate Nucleotidase (EC 3.1.3.7, 3.1.3.97), no gene assigned. Rhea 10043; KEGG R00188; MetaNetX MNXR96321.
- ATP + Ammonium + UTP => ADP + CTP + 2 H+ + phosphate in the cytosol. CTP Synthase (NH3) (EC 6.3.4.2), encoded by BN1938_RS12730. Rhea 16600; KEGG R00571; MetaNetX MNXR96944.
- CTP + Reduced thioredoxin => dCTP + H2O + Oxidized thioredoxin in the cytosol. ribonucleoside-triphosphate reductase (CTP) (EC 1.17.4.2), encoded by BN1938_RS19595 or BN1938_RS09895. KEGG R02022; MetaNetX MNXR104076.
- ATP + CMP <=> ADP + CDP in the cytosol. Cytidylate Kinase (CMP) (EC 2.7.4.14, 2.7.4.25), encoded by BN1938_RS20960 or BN1938_RS12105 or BN1938_RS20845 or BN1938_RS20555 or BN1938_RS15260 or BN1938_RS13250 or BN1938_RS22675. Rhea 11603; KEGG R00512; MetaNetX MNXR97047.
- CDP + Reduced thioredoxin => dCDP + H2O + Oxidized thioredoxin in the cytosol. Ribonucleoside-Diphosphate Reductase (CDP) (EC 1.17.4.1), encoded by BN1938_RS12115 or BN1938_RS12120. KEGG R02024; MetaNetX MNXR104064.
- ATP + dCMP <=> ADP + dCDP in the cytosol. Cytidylate Kinase (dCMP) (EC 2.7.4.13, 2.7.4.14, 2.7.4.25), encoded by BN1938_RS13250 or BN1938_RS22675 or BN1938_RS20960 or BN1938_RS12105 or BN1938_RS20555 or BN1938_RS20845 or BN1938_RS15260. Rhea 25097; KEGG R01665; MetaNetX MNXR97053.
- ATP + dGMP <=> ADP + dGDP in the cytosol. Deoxyguanylate Kinase (dGMP:ATP) (EC 2.7.4.12, 2.7.4.13, 2.7.4.8), encoded by BN1938_RS21575. Rhea 12700; KEGG R02090; MetaNetX MNXR97320.
- Deoxyuridine + phosphate <=> 2-Deoxy-D-ribose 1-phosphate + uracil in the cytosol. Deoxyuridine Phosphorylase (EC 2.4.2.1, 2.4.2.2, 2.4.2.3, 2.4.2.4), encoded by BN1938_RS21670 or BN1938_RS18380 or BN1938_RS18935. Rhea 22827; KEGG R02484; MetaNetX MNXR97818.
- Guanosine + H2O => Guanine + D-ribose in the cytosol. Guanosine ribohydrolase (EC 3.2.2.1), encoded by BN1938_RS18945 or BN1938_RS18385 or BN1938_RS17440. MetaNetX MNXR69180.
- H2O + Inosine => Hypoxanthine + D-ribose in the cytosol. Inosine hydrolase (EC 3.2.2.8), encoded by BN1938_RS17440 or BN1938_RS18385 or BN1938_RS18945. MetaNetX MNXR69281.
- H2O + Hypoxanthine + NAD+ => H+ + NADH + Xanthine in the cytosol. hypoxanthine dehydrogenase (EC 1.17.1.4), encoded by (BN1938_RS14715 or BN1938_RS14795) or BN1938_RS14790 or BN1938_RS14785. Rhea 24673; KEGG R01768; MetaNetX MNXR100747.
- phosphate + xanthosine <=> alpha-D-Ribose 1-phosphate + Xanthine in the cytosol. Purine-Nucleoside Phosphorylase (Xanthosine) (EC 2.4.2.-, 2.4.2.1), encoded by BN1938_RS18380 or BN1938_RS21670 or BN1938_RS18935. Rhea 27641; KEGG R02297; MetaNetX MNXR103349.
- Adenosine + phosphate <=> Adenine + alpha-D-Ribose 1-phosphate in the cytosol. Purine-Nucleoside Phosphorylase (Adenosine) (EC 2.4.2.1), encoded by BN1938_RS18380 or BN1938_RS21670 or BN1938_RS18935. Rhea 27645; KEGG R01561; MetaNetX MNXR103343.
- Adenine + H2O + H+ => Hypoxanthine + Ammonium in the cytosol. adenine deaminase (EC 3.5.4.2), encoded by BN1938_RS15690 or BN1938_RS15685 or BN1938_RS18460. Rhea 23691; KEGG R01244; MetaNetX MNXR95443.
- GTP + H2O => GDP + H+ + phosphate in the cytosol. nucleoside-triphosphatase (GTP) (EC 3.6.1.15, 3.6.1.5, 3.6.5.1), encoded by BN1938_RS15780.
- dITP(4-) + H2O => 2-deoxyinosine 5-phosphate(2-) + H+ + Diphosphate in the cytosol. Nucleoside Triphosphate Pyrophosphorylase (dITP) (EC 3.6.1.-, 3.6.1.66), encoded by BN1938_RS17285. Rhea 28345; KEGG R03531; MetaNetX MNXR102050.
- H2O + XTP => H+ + Diphosphate + Xanthosine 5-phosphate in the cytosol. Nucleoside Triphosphate Pyrophosphorylase (XTP) (EC 3.6.1.19), encoded by BN1938_RS17285. MetaNetX MNXR3896.
- ATP + L-glutamine + H2O + Xanthosine 5-phosphate => AMP + L-glutamate + GMP + 2 H+ + Diphosphate in the cytosol. GMP Synthase (EC 6.3.5.2), encoded by (BN1938_RS10490 or BN1938_RS11050) or (BN1938_RS11050 or BN1938_RS10490). Rhea 11683; KEGG R01231; MetaNetX MNXR100384.
- ATP + GMP <=> ADP + GDP in the cytosol. Guanylate Kinase (GMP:ATP) (EC 2.7.4.8), encoded by BN1938_RS21575 or BN1938_RS03365. Rhea 20783; KEGG R00332; MetaNetX MNXR100144.
- dATP + GMP <=> dADP + GDP in the cytosol. guanylate kinase (GMPdATP) (EC 2.7.4.8), encoded by BN1938_RS21575. MetaNetX MNXR69139.
- ATP + dAMP(2-) <=> ADP + dADP in the cytosol. ATP:AMP Phosphotransferase Ec:2.7.4.11, encoded by BN1938_RS17585. MetaNetX MNXR68634.
- H2O + ITP(3-) => H+ + IMP + Diphosphate in the cytosol. Nucleoside Triphosphate Pyrophosphorylase (ITP) (EC 3.6.1.-, 3.6.1.8, 3.6.1.9), encoded by BN1938_RS17285. Rhea 29402; KEGG R00720; MetaNetX MNXR102056.
- L-aspartate + GTP + IMP => N6-(1,2-Dicarboxyethyl)-AMP + GDP + 2 H+ + phosphate in the cytosol. Adenylosuccinate Synthase (EC 6.3.4.4), encoded by BN1938_RS19505. Rhea 15756; KEGG R01135; MetaNetX MNXR95495.
- H2O + IMP + NAD+ => H+ + NADH + Xanthosine 5-phosphate in the cytosol. IMP Dehydrogenase (EC 1.1.1.205), encoded by BN1938_RS00615. Rhea 11711; KEGG R01130; MetaNetX MNXR100830.
- H2O + Guanosine 3,5-bis(diphosphate) => GDP + Diphosphate in the cytosol. guanosine-3,5-bis(diphosphate) 3-diphosphatase (EC 3.1.7.2), encoded by BN1938_RS15085. MetaNetX MNXR69771.
- ADP + Reduced thioredoxin => dADP + H2O + Oxidized thioredoxin in the cytosol. Ribonucleoside-Diphosphate Reductase (ADP) (EC 1.17.4.1), encoded by BN1938_RS12115 or BN1938_RS12120. KEGG R02017; MetaNetX MNXR104060.
- GDP + Reduced thioredoxin => dGDP + H2O + Oxidized thioredoxin in the cytosol. Ribonucleoside-Diphosphate Reductase (GDP) (EC 1.17.4.1), encoded by BN1938_RS12115 or BN1938_RS12120 or (BN1938_RS16195 or BN1938_RS04180 or BN1938_RS18915). KEGG R02019; MetaNetX MNXR104062.
- Reduced thioredoxin + UDP => dUDP + H2O + Oxidized thioredoxin in the cytosol. Ribonucleoside-Diphosphate Reductase (UDP) (EC 1.17.4.1), encoded by BN1938_RS12115 or BN1938_RS12120. KEGG R02018; MetaNetX MNXR104066.
- ATP + Reduced thioredoxin => dATP + H2O + Oxidized thioredoxin in the cytosol. ribonucleoside-triphosphate reductase (ATP) (EC 1.17.4.2), encoded by BN1938_RS19595 or BN1938_RS09895. KEGG R02014; MetaNetX MNXR104070.
- GTP + Reduced thioredoxin => dGTP + H2O + Oxidized thioredoxin in the cytosol. ribonucleoside-triphosphate reductase (GTP) (EC 1.17.4.2), encoded by BN1938_RS09895 or BN1938_RS19595. KEGG R02020; MetaNetX MNXR104073.
- dGTP + H2O => Deoxyguanosine + triphosphate(5-) in the cytosol. Nucleoside triphosphate tripolyhydrolase (EC 3.1.5.1), encoded by BN1938_RS11105 or BN1938_RS04700. MetaNetX MNXR69563.
- AMP + triphosphate(5-) <=> ADP + Diphosphate in the cytosol. adenylate kinase (Inorganic triphosphate) (EC 2.7.4.3), encoded by BN1938_RS17585. MetaNetX MNXR480.
- Reduced thioredoxin + UTP => dUTP + H2O + Oxidized thioredoxin in the cytosol. ribonucleoside-triphosphate reductase (UTP) (EC 1.17.4.2), encoded by BN1938_RS09895 or BN1938_RS19595. KEGG R02023; MetaNetX MNXR104079.
- dUMP + 5,10-Methylenetetrahydrofolate => 7,8-Dihydrofolate + dTMP in the cytosol. Thymidylate Synthase (EC 2.1.1.45), encoded by BN1938_RS14995. KEGG R02101; MetaNetX MNXR104889.
- ATP + dTMP => ADP + dTDP in the cytosol. DTMP Kinase (EC 2.7.4.12, 2.7.4.13, 2.7.4.9), no gene assigned. Rhea 13520; KEGG R02094; MetaNetX MNXR97804.
- ATP + dTDP <=> ADP + dTTP in the cytosol. Nucleoside-Diphosphate Kinase (ATP:dTDP) (EC 2.7.4.6), no gene assigned. Rhea 27685; KEGG R02093; MetaNetX MNXR101937.
- ATP + UMP <=> ADP + UDP in the cytosol. UMP Kinase (EC 2.7.4.14, 2.7.4.22, 2.7.4.4), encoded by BN1938_RS00205. KEGG R00158; MetaNetX MNXR105118.
- H2O + xanthosine => D-ribose + Xanthine in the cytosol. Xanthosine hydrolase (EC 3.2.2.8), encoded by BN1938_RS18945 or BN1938_RS18385 or BN1938_RS17440. MetaNetX MNXR70077.

Subsystem: Nucleotide interconversion